cytokinin biosynthesis in an organism or community that the file does not name
Subsystem of Model Exported from COBRA Toolbox (emilpaulitz/PCM), a genome-scale metabolic model of an organism or community that the file does not name. It holds 8 reactions and 1 gene.

1. 2-isopentenyl-diphosphate:AMP delta2-isopentenyltransferase, EC 2.5.1.27
   Adenosine 5-monophosphate + 2 H+, proton + Dimethylallyl_diphosphate + 0.447002 prot_standard → Diphosphate, Pyrophosphate + N6-Prenyladenosine 5'-phosphate  (chloroplast)

2. isopentenyladenosine-5'-monophosphate,NADPH---hemoprotein reductase:oxygen oxidoreductase (trans-zeatin-riboside-monophosphate-forming), EC 1.14.13.-
   O2, oxygen + H+, proton + [Reduced NADPH---hemoprotein reductase] + N6-Prenyladenosine 5'-phosphate + 0.447002 prot_standard → H2O, water + [Oxidized NADPH---hemoprotein reductase] + trans-Zeatin riboside monophosphate  (chloroplast)

3. isopentenyladenosine-5'-monophosphate,NADPH---hemoprotein reductase:oxygen oxidoreductase (trans-zeatin-riboside-monophosphate-forming) (reversible), EC 1.14.13.-
   H2O, water + [Oxidized NADPH---hemoprotein reductase] + trans-Zeatin riboside monophosphate + 0.447002 prot_standard → O2, oxygen + H+, proton + [Reduced NADPH---hemoprotein reductase] + N6-Prenyladenosine 5'-phosphate  (chloroplast)

4. dimethylallyl-diphosphate:ATP dimethylallyltransferase, EC 2.5.1.112
   Adenosine 5-triphosphate + 4 H+, proton + Dimethylallyl_diphosphate + 6.41913 prot_G00271 → Diphosphate, Pyrophosphate + N6-Prenyladenosine 5'-triphosphate  (chloroplast)
   Genes: ATSah_0_1G33040

5. dimethylallyl-diphosphate:ADP dimethylallyltransferase, EC 2.5.1.112
   Adenosine 5-diphosphate + 3 H+, proton + Dimethylallyl_diphosphate + 3.78966 prot_G00271 → Diphosphate, Pyrophosphate + N6-Prenyladenosine 5'-diphosphate  (chloroplast)
   Genes: ATSah_0_1G33040

6. trans-Zeatin riboside monophosphate dephosphorylation (reversible)
   Orthophosphate + 2 H+, proton + trans-Zeatin riboside + 0.447002 prot_standard → H2O, water + trans-Zeatin riboside monophosphate  (chloroplast)

7. trans-Zeatin riboside monophosphate dephosphorylation
   H2O, water + trans-Zeatin riboside monophosphate + 0.447002 prot_standard → Orthophosphate + 2 H+, proton + trans-Zeatin riboside  (chloroplast)

8. trans-zeatin riboside transporter, precursor for zeatin/cytokininin production
   trans-Zeatin riboside [chloroplast] → trans-Zeatin riboside [cytosol]